One subsystem of SRR9219873.asm1 (Gibbons-Lab/2021_microbiome_course_data), a genome-scale metabolic model of an organism or community that the file does not name: 14 reactions and 2 genes.
The model file names no subsystems; reactions are grouped by the subsystem or pathway that their identifiers have in BiGG, VMH, KEGG or MetaCyc, so a group may be only a fragment of its pathway.

reaction | equation | compartment | EC | gene rule | PMID
1 Pyrroline 2 carboxylate cyclation | 5-Amino-2-oxopentanoate ⇌ 1-Pyrroline-2-carboxylate + H2O + H+ | cytosol | - | none (spontaneous) | -
Aminopeptidase  Ala His | L alaninylhistidine + H2O → L-Alanine + L-Histidine | cytosol | - | k141_101_27 or k141_74_65 | -
Aminopeptidase  Ala Leu | L alaninylleucine + H2O → L-Alanine + L-Leucine | cytosol | - | k141_101_27 or k141_74_65 | -
Hydrolysis of Leucylleucine in the small intestine for cellular uptake | H2O + Leucylleucine ⇌ 2 L-Leucine | cytosol | 3.4.13 | k141_101_27 or k141_74_65 | -
Aminopeptidase  Ala Thr | L alaninylthreonine + H2O → L-Alanine + L-Threonine | cytosol | - | k141_101_27 or k141_74_65 | -
Aminopeptidase  Ala Trp | L alaninyltryptophan + H2O → L-Alanine + L-Tryptophan | cytosol | - | k141_101_27 or k141_74_65 | -
Aminopeptidase  Gly Gln | L glycinylglutamine + H2O → L-Glutamine + Glycine | cytosol | - | k141_101_27 or k141_74_65 | -
Aminopeptidase  Gly Glu | L glycinylglutamate + H2O → L-Glutamate + Glycine | cytosol | - | k141_101_27 or k141_74_65 | -
Aminopeptidase  Gly Met | L Glycinylmethionine + H2O → Glycine + L-Methionine | cytosol | - | k141_101_27 or k141_74_65 | -
Aminopeptidase  Gly Ser | L glycinylserine + H2O → Glycine + L-Serine | cytosol | - | k141_101_27 or k141_74_65 | -
Aminopeptidase  His Gly | H2O + L histidinylglycine → Glycine + L-Histidine | cytosol | - | k141_101_27 or k141_74_65 | -
Aminopeptidase  His His | H2O + L histidinylhistidine → 2 L-Histidine | cytosol | - | k141_101_27 or k141_74_65 | -
Hydrolysis of glycylycine for uptake | Glycylglycine + H2O → 2 Glycine | cytosol | - | k141_101_27 or k141_74_65 | -
Hydrolysis of glycylphenylalanine | Glycylphenylalanine + H2O → Glycine + L-Phenylalanine | cytosol | 3.4.11.2 | k141_101_27 or k141_74_65 | -

Genes: k141_101_27, k141_74_65

Subsystem: Alternate Carbon and Nitrogen source, Dipeptide Metabolism